CG (cumbof/muODE): reductive glycine pathway of autotrophic CO2 fixation
Organism: an organism or community that the file does not name
11 reactions and 8 genes.

1. Acetate:CoA ligase (AMP-forming), EC 6.2.1.1
   ATP + CoA + Acetate → PPi + H+ + AMP + Acetyl-CoA  (cytosol)

2. pyruvate ferredoxin oxidoreductase, EC 1.2.7.1
   H+ + CO2 + Acetyl-CoA + 2 Reducedferredoxin ⇌ Pyruvate + CoA + 2 Oxidizedferredoxin  (cytosol)

3. ATP:acetate phosphotransferase, EC 2.7.2.1
   ATP + Acetate ⇌ ADP + Acetylphosphate  (cytosol)
   Genes: CP102272_1_2042 or CP102272_1_3033

4. ATP:acetate adenylyltransferase, EC 6.2.1.1
   ATP + Acetate → PPi + Acetyl adenylate  (cytosol)

5. acetyl adenylate:CoA acetyltransferase, EC 6.2.1.1
   CoA + Acetyl adenylate → H+ + AMP + Acetyl-CoA  (cytosol)

6. Formate:tetrahydrofolate ligase (ADP-forming), EC 6.3.4.3
   ATP + Formate + Tetrahydrofolate → Phosphate + ADP + 10-Formyltetrahydrofolate  (cytosol)
   Genes: CP102272_1_3280

7. 5,10-Methenyltetrahydrofolate 5-hydrolase(decyclizing), EC 3.5.4.9
   H2O + 5-10-Methenyltetrahydrofolate ⇌ H+ + 10-Formyltetrahydrofolate  (cytosol)
   Genes: CP102272_1_1413

8. glycine synthase, EC 1.4.4.2
   NAD + Glycine + Tetrahydrofolate → CO2 + NH3 + NADH + 5-10-Methylenetetrahydrofolate  (cytosol)
   Genes: CP102272_1_61

9. 5,10-methylenetetrahydrofolate:NADP+ oxidoreductase, EC 1.5.1.5
   NADP + 5-10-Methylenetetrahydrofolate ⇌ NADPH + 5-10-Methenyltetrahydrofolate  (cytosol)
   Genes: CP102272_1_1413

10. ATP:propanoate phosphotransferase, EC 2.7.2.15, 2.7.2.1
   ATP + Propionate ⇌ ADP + Propionyl phosphate  (cytosol)
   Genes: CP102272_1_2042 or CP102272_1_3033

11. acetyl-phosphate ammonia:thioredoxin disulfide oxidoreductase(glycine-forming), EC 1.21.4.2
   Phosphate + H+ + Glycine + trdrd → H2O + NH3 + Acetylphosphate + trdox  (cytosol)
   Genes: CP102272_1_4118 and (CP102272_1_4125 or CP102272_1_4126)